Peptidoglycan biosynthesis in Pseudoalteromonas spongiae UST010723-006
Subsystem of KBase model GCF_000238255.3, a genome-scale metabolic model of Pseudoalteromonas spongiae UST010723-006. It holds 7 reactions and 4 genes.
The model file names no subsystems; reactions are grouped by the subsystem or pathway that their identifiers have in BiGG, VMH, KEGG or MetaCyc, so a group may be only a fragment of its pathway.

1. Undecaprenyl-diphosphate phosphohydrolase, EC 3.6.1.27
   H2O + Bactoprenyl diphosphate -> Phosphate + 2 H+ + Undecaprenylphosphate  (cytosol)
   Genes: PSPO_RS02485
   KEGG R05627

2. UDPMurAc(oyl-L-Ala-D-gamma-Glu-L-Lys-D-Ala-D-Ala):undecaprenyl-phosphate phospho-N-acetylmuramoyl-pentapeptide-transferase, EC 2.7.8.13
   Undecaprenylphosphate + UDPMurAc(oyl-L-Ala-D-gamma-Glu-L-Lys-D-Ala-D-Ala) <-> UMP + MurAc(oyl-L-Ala-D-gamma-Glu-L-Lys-D-Ala-D-Ala)-diphospho- undecaprenol  (cytosol)
   Genes: PSPO_RS01690
   KEGG R05629

3. UDP-N-acetylmuramoyl-L-alanyl-gamma-D-glutamyl-meso-2,6-diaminopimeloyl-D-alanyl-D-alanine:undecaprenyl-phosphate phospho-N-acetylmuramoyl-pentapeptide-transferase, EC 2.7.8.13
   Undecaprenylphosphate + UDP-N-acetylmuramoyl-L-alanyl-D-glutamyl-6-carboxy-L-lysyl-D-alanyl- D-alanine <-> UMP + Undecaprenyl-diphospho-N-acetylmuramoyl-L-alanyl-D-glutamyl-meso-2-6-diaminopimeloyl-D-alanyl-D-alanine  (cytosol)
   Genes: PSPO_RS01690
   KEGG R05630

4. UDP-N-acetyl-D-glucosamine:undecaprenyl-diphospho-N-acetylmuramoyl-L-alanyl-gamma-D-glutamyl-meso-2,6-diaminopimeloyl-D-alanyl-D-alanine 4-beta-N-acetylglucosaminlytransferase, EC 2.4.1.227
   UDP-N-acetylglucosamine + Undecaprenyl-diphospho-N-acetylmuramoyl-L-alanyl-D-glutamyl-meso-2-6-diaminopimeloyl-D-alanyl-D-alanine <-> UDP + Undecaprenyl-diphospho-N-acetylmuramoyl--N-acetylglucosamine-L-ala-D-glu-meso-2-6-diaminopimeloyl-D-ala-D-ala  (cytosol)
   Genes: PSPO_RS01705
   KEGG R05032

5. Undecaprenyl-diphospho-N-acetylmuramoyl-(N-acetylglucosamine)-, EC 6.3.1.2
   ATP + NH3 + Undecaprenyl-diphospho-N-acetylmuramoyl--N-acetylglucosamine-L-ala-D-glu-meso-2-6-diaminopimeloyl-D-ala-D-ala -> ADP + Phosphate + H+ + Undecaprenyl-diphospho-N-acetylmuramoyl-(N-acetylglucosamine)-L-alanyl-D-glutaminyl-meso-2,6-diaminopimeloyl-D-alanyl-D-alanine  (cytosol)
   Genes: PSPO_RS12940

6. UDP-N-acetyl-D-glucosamine:N-acetyl-alpha-D-muramyl(oyl-L-Ala-gamma-D-Glu-L-Lys-D-Ala-D-Ala)-diphosphoundecaprenol 4-beta-N-acetylglucosaminlytransferase, EC 2.4.1.227
   UDP-N-acetylglucosamine + MurAc(oyl-L-Ala-D-gamma-Glu-L-Lys-D-Ala-D-Ala)-diphospho- undecaprenol <-> UDP + Undecaprenyl-diphospho-N-acetylmuramoyl-(N-acetylglucosamine)-L-alanyl-gamma-D-glutamyl-L-lysyl-D-alanyl-D-alanine  (cytosol)
   Genes: PSPO_RS01705
   KEGG R05662

7. Undecaprenyl-diphospho-N-acetylmuramoyl-(N-acetylglucosamine)-L-alanyl-gamma-D-glutamyl-L-lysyl-D-alanyl-D-alanine:ammonia ligase (ADP-forming), EC 6.3.5.-
   ATP + NH3 + Undecaprenyl-diphospho-N-acetylmuramoyl-(N-acetylglucosamine)-L-alanyl-gamma-D-glutamyl-L-lysyl-D-alanyl-D-alanine -> ADP + Phosphate + H+ + Undecaprenyl-diphospho-N-acetylmuramoyl-(N-acetylglucosamine)-L-alanyl-D-isoglutaminyl-L-lysyl-D-alanyl-D-alanine  (cytosol)
   Genes: PSPO_RS12940
   KEGG R05030

Genes: PSPO_RS01705, PSPO_RS01690, PSPO_RS12940, PSPO_RS02485